One subsystem of AGORA2 Salmonella enterica subsp enterica serovar Paratyphi A str ATCC 9150, a genome-scale metabolic model of Salmonella enterica subsp enterica serovar Paratyphi A str ATCC 9150, version 2.01: 29 reactions and 38 genes.

- 5 Methyltetrahydropteroyltri L glutamate + S-Adenosyl-L-homocysteine + H+ ⇌ S-Adenosyl-L-methionine + Tetrahydropteroyltri L glutamate in the cytosol. Methyltransferase (EC 2.1.1.-), encoded by SEEPA511_RS22615 or WP_000154177.1.
- 3 S-Adenosyl-L-methionine ⇌ 3 5-Methylthioadenosine + 4 H+ + Nicotianamine in the cytosol. S-adenosyl-L-methionine:S-adenosyl-L-methionine 3-amino-3-carboxypropyltransferase, encoded by WP_000987852.1 or SEEPA511_RS17080.
- S-Adenosyl-L-homocysteine + H2O ⇌ Adenosine + L-homocysteine in the cytosol. Adenosylhomocysteinase (EC 3.3.1.1), encoded by WP_001007166.1.
- L-homocysteine + L-serine → L-cystathionine + H2O in the cytosol. Cystathionine Beta-Synthase (EC 4.2.1.22), encoded by 295319.3.1861_5.peg or 295319.3.1870_5.peg or 295319.3.973_7.peg.
- L-cystathionine + H2O → L-homocysteine + Ammonium + Pyruvate in the cytosol. cystathionine b-lyase (EC 4.4.1.8), encoded by 295319.3.2915_18.peg.
- 5-Methyltetrahydrofolate + L-homocysteine → H+ + L-methionine + 5,6,7,8-Tetrahydrofolate in the cytosol. Methionine Synthase (EC 2.1.1.13), encoded by 295319.3.3994.peg.
- ATP + H2O + L-methionine → S-Adenosyl-L-methionine + phosphate + Diphosphate in the cytosol. Methionine Adenosyltransferase (EC 2.5.1.6), encoded by SEEPA511_RS03860.
- H2O + L-methionine → 2-Oxobutanoate + Methanethiol + Ammonium in the cytosol. methionine g lyase (EC 4.4.1.11), encoded by SEEPA511_RS14565.
- H2O + O-Succinyl-L-homoserine ⇌ 2-Oxobutanoate + H+ + Ammonium + Succinate in the cytosol. O-succinylhomoserine lyase (elimination), reversible (EC 4.2.99.9), encoded by SEEPA511_RS21920 or WP_000197206.1.
- L-cysteine + O-Succinyl-L-homoserine ⇌ L-cystathionine + H+ + Succinate in the cytosol. O-succinylhomoserine lyase reversible (EC 4.2.99.9), encoded by WP_000197206.1 or SEEPA511_RS21920.
- L-methionine ⇌ 2-Aminobut-2-enoate + Methanethiol in the cytosol. L-methionine methanethiol-lyase, encoded by SEEPA511_RS14565.
- L-Methionine Sulfoxide + Reduced thioredoxin ⇌ H2O + L-methionine + Oxidized thioredoxin in the cytosol. L-methionine-S-oxide reductase, reversible (EC 1.8.4.13, 1.8.4.14), encoded by SEEPA511_RS20445.
- O-Acetyl-L-serine + Reduced thioredoxin + thiosulfate(2-) ⇌ Acetate + L-cysteine + H+ + Sulfite + Oxidized thioredoxin in the cytosol. cysteine synthase (Thiosulfate) (EC 2.5.1.47), encoded by WP_000987852.1 or SEEPA511_RS17080.
- L-cysteine + H2O → Hydrogen sulfide + Ammonium + Pyruvate in the cytosol. Cysteine Desulfhydrase (EC 4.4.1.1), encoded by SEEPA511_RS03455 or WP_000130271.1.
- O-Acetyl-L-serine + Hydrogen sulfide → Acetate + L-cysteine + H+ in the cytosol. cysteine synthase (EC 2.5.1.47), encoded by 295319.3.1861_5.peg or 295319.3.1870_5.peg or 295319.3.973_7.peg.
- 2-Oxoglutarate + L-cysteine ⇌ L-glutamate + 3-mercaptopyruvate in the cytosol. Cysteine Transaminase (EC 2.6.1.1, 2.6.1.3), encoded by WP_000612079.1.
- 2-keto-4-methylthiobutyrate + L-glutamate → 2-Oxoglutarate + L-methionine in the cytosol. 2-keto-4-methylthiobutyrate transamination (EC 2.6.1.5, 2.6.1.57), encoded by SEEPA511_RS07785.
- 3-mercaptopyruvate + Sulfite → Pyruvate + thiosulfate(2-) in the cytosol. 3-Mercaptopyruvate:Cyanide Sulfurtransferase (EC 2.8.1.2), encoded by WP_000090727.1 or SEEPA511_RS08695.
- 3-Sulfolactate ⇌ H+ + Pyruvate + Sulfite in the cytosol. 3-sulfolactate bisulfite-lyase, encoded by WP_001237787.1 or SEEPA511_RS11885.
- 3-Mercaptolactate + NAD+ ⇌ H+ + 3-mercaptopyruvate + NADH in the cytosol. 3-Mercaptolactate:NAD+ Oxidoreductase (EC 1.1.1.27), encoded by SEEPA511_RS00740.
- hydrogen cyanide + 3-mercaptopyruvate → H+ + Pyruvate + thiocyanate in the cytosol. 3-Mercaptopyruvate Sulfurtransferase (EC 2.8.1.2), encoded by WP_000090727.1 or SEEPA511_RS08695.
- O-Acetyl-L-homoserine + L-cysteine → Acetate + L-cystathionine + H+ in the cytosol. O-Acetyl-L-homoserine succinate-lyase (adding cysteine) (EC 2.5.1.48), encoded by 295319.3.3874.peg.
- 5 Methyltetrahydropteroyltri L glutamate + L-homocysteine → L-methionine + Tetrahydropteroyltri L glutamate in the cytosol. 5 methyltetrahydropteroyltriglutamate homocysteine S methyltransferase (EC 2.1.1.14), encoded by 295319.3.3620_18.peg.
- S-Adenosyl-L-homocysteine + H2O ⇌ Adenine + S-Ribosyl-L-homocysteine in the cytosol. S-adenosylhomocysteine nucleosidase reversible (EC 3.2.2.9), encoded by SEEPA511_RS18220 and SEEPA511_RS18220.
- S-Ribosyl-L-homocysteine → 4,5-dihydroxy-2,3-pentanedione + L-homocysteine in the cytosol. S-ribosylhomocysteine cleavage enzyme (EC 4.4.1.21), encoded by SEEPA511_RS05335 or WP_001130194.1.
- L-homoserine + Succinyl-CoA → CoA + O-Succinyl-L-homoserine in the cytosol. homoserine O-succinyltransferase (EC 2.3.1.46), encoded by 295319.3.3989.peg.
- Phosphoadenosine phosphosulfate + Reduced thioredoxin → 2 H+ + adenosine 3,5-bismonophosphate(4-) + Sulfite + Oxidized thioredoxin in the cytosol. RE3009C, encoded by (unknown gene and SEEPA511_RS04680) or (WP_000534681.1 or WP_076026167.1).
- Acetyl-CoA + L-serine → O-Acetyl-L-serine + CoA in the cytosol. Serine acetyltransferase (EC 2.3.1.30), encoded by 295319.3.3294_1.peg.
- L-serine → Ammonium + Pyruvate in the cytosol. L-Serine Ammonia-Lyase Ec:4.3.1.17, encoded by WP_000622071.1 or ((SEEPA511_RS04500 or SEEPA511_RS13860 or SEEPA511_RS03030) and (SEEPA511_RS04500 or SEEPA511_RS13860 or SEEPA511_RS03030)).

Genes: SEEPA511_RS22615, WP_000154177.1, WP_001007166.1, SEEPA511_RS18220, WP_000987852.1, SEEPA511_RS17080, SEEPA511_RS03455, WP_000130271.1, 295319.3.1861_5.peg, 295319.3.1870_5.peg, 295319.3.973_7.peg, WP_000612079.1, 295319.3.2915_18.peg, WP_000090727.1, SEEPA511_RS08695, 295319.3.3989.peg, SEEPA511_RS00740, SEEPA511_RS03860, 295319.3.3874.peg, SEEPA511_RS14565, 295319.3.3994.peg, SEEPA511_RS20445, 295319.3.3620_18.peg, SEEPA511_RS04680, WP_000534681.1, WP_076026167.1, SEEPA511_RS05335, WP_001130194.1, 295319.3.3294_1.peg, WP_000197206.1, SEEPA511_RS21920, WP_001237787.1, SEEPA511_RS11885, SEEPA511_RS07785, WP_000622071.1, SEEPA511_RS04500, SEEPA511_RS13860, SEEPA511_RS03030

Subsystem: Methionine and cysteine metabolism